One subsystem of Pseudomonas_aeruginosa_T38079_SEED_model (liaochen1988/Source_code_for_Pseudomonas_Metabolomics_Paper), a genome-scale metabolic model of Pseudomonas aeruginosa: 8 reactions and 4 genes.
The model file names no subsystems; reactions are grouped by the subsystem or pathway that their identifiers have in BiGG, VMH, KEGG or MetaCyc, so a group may be only a fragment of its pathway.

reaction | equation | compartment | EC | gene rule | PMID
rxn03012 | L-2-Amino-6-oxopimelate → H2O + H+ + tetrahydrodipicolinate | cytosol_0 | 3.5.99.- | unknown gene | -
Succinyl CoA 2 3 4 5 tetrahydropyridine 2 6 dicarboxylate N succinyltransferase | CoA + N-Succinyl-L-2-amino-6-oxopimelate → H2O + Succinyl-CoA + tetrahydrodipicolinate | cytosol_0 | 2.3.1.117 | fig|287.6628.peg.1350 or fig|287.6628.peg.1350 | -
N-Succinyl-LL-2,6-diaminoheptanedioate amidohydrolase | H2O + N-Succinyl-L-2,6-diaminopimelate ⇌ Succinate + LL-2,6-Diaminopimelate | cytosol_0 | 3.5.1.18 | fig|287.6628.peg.4245 | -
LL-2,6-Diaminoheptanedioate 2-epimerase | LL-2,6-Diaminopimelate ⇌ meso-2,6-Diaminopimelate | cytosol_0 | 5.1.1.7 | fig|287.6628.peg.6136 | -
meso 2 6 diaminoheptanedioate carboxy lyase L lysine forming | H+ + meso-2,6-Diaminopimelate ⇌ CO2 + L-Lysine | cytosol_0 | 4.1.1.20 | fig|287.6628.peg.6135 | -
UDP N acetylmuramoyl L alanyl D glutamate L meso 2 6 diaminoheptanedioate gamma ligase ADP forming | UDP-N-acetylmuramoyl-L-alanyl-D-glutamate + ATP + meso-2,6-Diaminopimelate → ADP + UDP-N-acetylmuramoyl-L-alanyl-D-gamma-glutamyl-meso-2-6-diaminopimelate + H+ + Phosphate | cytosol_0 | 6.3.2.13 | unknown gene | -
UDP N acetylmuramoyl L alanyl D glutamyl meso 2 6 diaminoheptanedioate D alanyl D alanine ligaseADP forming | ATP + Ala-Ala + UDP-N-acetylmuramoyl-L-alanyl-D-gamma-glutamyl-meso-2-6-diaminopimelate → UDP-N-acetylmuramoyl-L-alanyl-D-glutamyl-6-carboxy-L-lysyl-D-alanyl- D-alanine + H+ + Phosphate + ADP | cytosol_0 | 6.3.2.10, 6.3.2.15 | unknown gene | -
L-2-Aminoadipate:2-oxoglutarate aminotransferase | L-Glutamate + 2-Oxoadipate → L-2-Aminoadipate + 2-Oxoglutarate | cytosol_0 | 2.6.1.39 | unknown gene | -

Subsystem: Lysine biosynthesis